Starch and sucrose metabolism in Enterococcus faecium E2297
Subsystem of AGORA2 Enterococcus faecium E2297, a genome-scale metabolic model of Enterococcus faecium E2297, version 2.01. It holds 9 reactions and 10 genes.

reaction | equation | compartment | EC | gene rule | PMID
BGLA: 1,4-beta-D-Glucan glucohydrolase | cellobiose + Water → 2 D-glucose | cytosol | 3.2.1.21 | OKG_RS14880 or OKG_RS04930 or OKG_RS06300 or OKG_RS10540 | -
MADGBG: beta-glucosidase (methyl-alpha-D-glucoside) | Water + alpha-Methyl-D-glucoside ⇌ D-glucose + methanol | cytosol | 3.2.1.21 | OKG_RS06300 or OKG_RS04930 or OKG_RS14880 or OKG_RS10540 | -
MBDGBG: beta-glucosidase | Water + beta-Methylglucoside ⇌ D-glucose + methanol | cytosol | 3.2.1.21 | OKG_RS10540 or OKG_RS06300 or OKG_RS14880 or OKG_RS04930 | -
MLTP4: Maltose phosphorylase | Maltose + hydrogenphosphate ⇌ beta D-Glucose 1-phosphate + D-glucose | cytosol | 2.4.1.8 | (OKG_RS15425 or OKG_RS05890) and (OKG_RS15425 or OKG_RS05890) | -
TREGLUDR2: alpha,alpha-Trehalose:orthophosphate beta-D-glucosyltransferase | hydrogenphosphate + Trehalose ⇌ beta D-Glucose 1-phosphate + D-glucose | cytosol | 2.4.1.64 | (OKG_RS05890 or OKG_RS15425) and (OKG_RS05890 or OKG_RS15425) | -
MALT: Alpha-Glucosidase | Water + Maltose → 2 D-glucose | cytosol | 3.2.1.20 | OKG_RS08870 | -
MALT6PH: maltose-6-phosphate hydrolase | Water + Maltose 6-phosphate → D-Glucose 6-phosphate + D-glucose | cytosol | 3.2.1.122 | OKG_RS07650 | -
MALTATr: maltose O-acetyltransferase | Acetyl-CoA + Maltose ⇌ Acetyl-maltose + Coenzyme A | cytosol | 2.3.1.79 | OKG_RS13110 | -
TRE6PH: trehalose-6-phosphate hydrolase | Water + alpha,alpha-Trehalose 6-phosphate → D-Glucose 6-phosphate + D-glucose | cytosol | 3.2.1.93 | OKG_RS05700 | -